data_sd07 (SysBioInra/RBApy): Glycolysis/Gluconeogenesis
Organism: Synechocystis sp. PCC 6803
28 reactions and 25 genes.

1. hexokinase (D-glucose_ATP), EC 2.7.1.1
   ATP + D-Glucose => ADP + D-Glucose 6-phosphate + H+  (cytosplasm)
   Genes: sll0593

2. Glucose-6-phosphate isomerase, EC 5.3.1.9
   D-Glucose 6-phosphate <=> D-Fructose 6-phosphate  (cytosplasm)
   Genes: slr1349

3. Phosphofructokinase, EC 2.7.1.11
   ATP + D-Fructose 6-phosphate => ADP + H+ + D-Fructose 1,6-bisphosphate  (cytosplasm)
   Genes: (sll0745) or (sll1196)

4. fructose-bisphosphate aldolase, EC 4.1.2.13
   D-Fructose 1,6-bisphosphate <=> Glyceraldehyde 3-phosphate + Dihydroxyacetone phosphate  (cytosplasm)
   Genes: (slr0943) or (sll0018)

5. Sedoheptulose 1,7-bisphosphate D-glyceraldehyde-3-phosphate-lyase, EC 4.1.2, 4.1.2.13
   Sedoheptulose 1,7-bisphosphate <=> D-Erythrose 4-phosphate + Dihydroxyacetone phosphate  (cytosplasm)
   Genes: (slr0943) or (sll0018)

6. triose-phosphate isomerase, EC 5.3.1.1
   Dihydroxyacetone phosphate <=> Glyceraldehyde 3-phosphate  (cytosplasm)
   Genes: slr0783

7. glyceraldehyde-3-phosphate dehydrogenase, EC 1.2.1.12
   NAD+ + Phosphate + Glyceraldehyde 3-phosphate => H+ + NADH + 3-Phospho-D-glyceroyl phosphate  (cytosplasm)
   Genes: slr0884

8. Diphosphoglyceromutase, EC 5.4.2.4
   3-Phospho-D-glyceroyl phosphate <=> H+ + 2,3-Disphospho-D-glycerate  (cytosplasm)
   Genes: slr1945

9. phosphoglycerate kinase, EC 2.7.2.3
   ATP + 3-Phospho-D-glycerate <=> ADP + 3-Phospho-D-glyceroyl phosphate  (cytosplasm)
   Genes: slr0394

10. fructose-bisphosphatase, EC 3.1.3.11
   H2O + D-Fructose 1,6-bisphosphate => Phosphate + D-Fructose 6-phosphate  (cytosplasm)
   Genes: slr0952 or slr2094

11. Glucose-6-phosphate isomerase (2), EC 5.3.1.9
   D-Glucose 6-phosphate <=> D-Fructose 6-phosphate  (cytosplasm)
   Genes: slr1349

12. phosphoglucomutase, EC 5.4.2.2
   D-Glucose 1-phosphate <=> D-Glucose 6-phosphate  (cytosplasm)
   Genes: sll0726 or sll1758

13. Glucokinase, EC 2.7.1.1
   ATP + D-Glucose => ADP + H+ + D-Glucose 6-phosphate  (cytosplasm)
   Genes: sll0593

14. alcohol dehydrogenase (ethanol, NADP), EC 1.1.1.2
   NADP+ + Ethanol <=> H+ + NADPH + Acetaldehyde  (cytosplasm)
   Genes: slr0942

15. aldehyde dehydrogenase (acetaldehyde, NAD), EC 1.2.1.3
   NAD+ + H2O + Acetaldehyde <=> 2 H+ + NADH + Acetate  (cytosplasm)
   Genes: slr0091

16. acetyl-CoA synthetase, EC 6.2.1.1
   ATP + CoA + Acetate => Diphosphate + Acetyl-CoA + AMP  (cytosplasm)
   Genes: sll0542

17. pyruvate dehydrogenase (dihydrolipoamide) reversible, EC 2.3.1.12
   CoA + S-Acetyldihydrolipoamide <=> Acetyl-CoA + Dihydrolipoamide  (cytosplasm)
   Genes: sll1841

18. Pyruvate dehydrogenase (dihydrolipoamide dehydrogenase) reversible, EC 1.8.1.4
   NAD+ + Dihydrolipoamide <=> H+ + NADH + Lipoamide  (cytosplasm)
   Genes: slr1096

19. pyruvate dehydrogenase (lipoamide), EC 1.2.4.1
   H+ + Pyruvate + Lipoamide => CO2 + S-Acetyldihydrolipoamide  (cytosplasm)
   Genes: sll1721

20. enolase, EC 4.2.1.11
   D-Glycerate 2-phosphate <=> H2O + Phosphoenolpyruvate  (cytosplasm)
   Genes: slr0752

21. pyruvate kinase, EC 2.7.1.40
   ADP + H+ + Phosphoenolpyruvate => ATP + Pyruvate  (cytosplasm)
   Genes: sll0587 or sll1275

22. pyruvate kinase(2), EC 2.7.1.40
   H+ + Phosphoenolpyruvate + UDP => Pyruvate + UTP  (cytosplasm)
   Genes: sll0587 or sll1275

23. pyruvate kinase(3), EC 2.7.1.40
   H+ + GDP + Phosphoenolpyruvate => GTP + Pyruvate  (cytosplasm)
   Genes: sll0587 or sll1275

24. pyruvate kinase(4), EC 2.7.1.40
   H+ + CDP + Phosphoenolpyruvate => Pyruvate + CTP  (cytosplasm)
   Genes: sll0587 or sll1275

25. pyruvate kinase(5), EC 2.7.1.40
   H+ + Phosphoenolpyruvate + IDP => Pyruvate + ITP  (cytosplasm)
   Genes: sll0587 or sll1275

26. Phosphofructokinase (2), EC 2.7.1.11
   ATP + D-Tagatose 6-phosphate => ADP + H+ + D-Tagatose 1,6-biphosphate  (cytosplasm)
   Genes: sll1196

27. phosphoglycerate mutase, EC 5.4.2.1
   D-Glycerate 2-phosphate <=> 3-Phospho-D-glycerate  (cytosplasm)
   Genes: (slr1124) or (slr1945) or (slr0395)

28. phosphofructokinase (s7p), EC 2.7.1.11
   ATP + Sedoheptulose 7-phosphate => ADP + H+ + Sedoheptulose 1,7-bisphosphate  (cytosplasm)
   Genes: sll1196